SRR9206341.asm1 (Gibbons-Lab/2021_microbiome_course_data): Valine, leucine, and isoleucine metabolism
Organism: an organism or community that the file does not name
20 reactions and 15 genes.
The model file names no subsystems; reactions are grouped by the subsystem or pathway that their identifiers have in BiGG, VMH, KEGG or MetaCyc, so a group may be only a fragment of its pathway.

- (R)-2,3-Dihydroxy-3-methylbutanoate -> 3-Methyl-2-oxobutanoate + H2O in the cytosol. Dihydroxy-acid dehydratase (2,3-dihydroxy-3-methylbutanoate) (EC 4.2.1.9), encoded by k141_35_32.
- 3-Methyl-2-oxobutanoate + Acetyl-CoA + H2O -> 3-Carboxy-3-hydroxy-4-methylpentanoate + CoA + H+ in the cytosol. 2-isopropylmalate synthase (EC 2.3.3.13), encoded by k141_35_25 or k141_35_28.
- 2-Isopropylmaleate + H2O <-> 3-Carboxy-3-hydroxy-4-methylpentanoate in the cytosol. 2-isopropylmalate hydratase (EC 4.2.1.33), encoded by k141_35_26 or k141_35_27 or (k141_35_26 and k141_35_27).
- 2-Oxoglutarate + L-Valine <-> 3-Methyl-2-oxobutanoate + L-Glutamate in the cytosol. Valine transaminase (EC 2.6.1.42, 2.6.1.6), encoded by k141_30_5 or k141_44_104.
- 3-Methyl-2-oxobutanoate + L-Alanine <-> Pyruvate + L-Valine in the cytosol. Valine-pyruvate aminotransferase (EC 2.6.1.66), encoded by k141_39_66.
- 2-Oxobutanoate + H+ + Pyruvate -> (S)-2-Aceto-2-hydroxybutanoate + CO2 in the cytosol. 2-aceto-2-hydroxybutanoate synthase (EC 2.2.1.6), encoded by k141_35_33.
- (S)-2-Aceto-2-hydroxybutanoate + H+ + NADPH <-> (R)-2,3-Dihydroxy-3-methylpentanoate + NADP+ in the cytosol. Ketol-acid reductoisomerase (2-Acetolactate) (EC 1.1.1.86), encoded by k141_35_35.
- (R)-2,3-Dihydroxy-3-methylpentanoate -> (S)-3-Methyl-2-oxopentanoate + H2O in the cytosol. Dihydroxy-acid dehydratase (2,3-dihydroxy-3-methylpentanoate) (EC 4.2.1.9), encoded by k141_35_32.
- 2-Oxoglutarate + L-Isoleucine <-> (S)-3-Methyl-2-oxopentanoate + L-Glutamate in the cytosol. Isoleucine transaminase (EC 2.6.1.42), encoded by k141_44_104.
- 2-Oxoglutarate + L-Leucine <-> 4-Methyl-2-oxopentanoate + L-Glutamate in the cytosol. Leucine transaminase (EC 2.6.1.42, 2.6.1.6, 2.6.1.67), encoded by k141_44_104.
- H+ + 2 Pyruvate -> (S)-2-Acetolactate + CO2 in the cytosol. Acetolactate synthase (EC 2.2.1.6), encoded by k141_35_33.
- (R)-2,3-Dihydroxy-3-methylbutanoate + NADP+ <-> (S)-2-Acetolactate + H+ + NADPH in the cytosol. Ketol-acid reductoisomerase (2,3-dihydroxy-3-methylbutanoate) (EC 1.1.1.383, 1.1.1.86), encoded by k141_35_35.
- 2 methylbutyraldehyde + NADH <-> H+ + Isobutanol + NAD+ in the cytosol. IBHH, encoded by k141_39_136 or k141_68_27.
- 3-Carboxy-2-hydroxy-4-methylpentanoate + NAD+ -> 3-Carboxy-4-methyl-2-oxopentanoate + H+ + NADH in the cytosol. 3-isopropylmalate dehydrogenase (EC 1.1.1.85), encoded by k141_35_29.
- 3-Carboxy-4-methyl-2-oxopentanoate + H+ -> 4-Methyl-2-oxopentanoate + CO2 in the cytosol. 2-Oxo-4-methyl-3-carboxypentanoate decarboxylation (EC 1.1.1.85), encoded by k141_35_29 or k141_44_104 (can also be spontaneous).
- 3-Carboxy-2-hydroxy-4-methylpentanoate <-> 2-Isopropylmaleate + H2O in the cytosol. 3-isopropylmalate dehydratase (EC 4.2.1.33), encoded by k141_35_26 or k141_35_27 or (k141_35_26 and k141_35_27).
- FAD + 2-methylbutanoyl-CoA -> Trans-2-Methylbut-2-enoyl-CoA + FADH2 + 4 H+ in the cytosol. MB2CFO, encoded by k141_67_49.
- 2-Methyl-3-oxopropanoate + CoA + NAD+ -> CO2 + NADH + Propanoyl-CoA in the cytosol. Methylmalonate semialdehyde dehydrogenase (EC 1.2.1.27), no gene assigned.
- L-Threonine -> 2-Oxobutanoate + Ammonium in the cytosol. L-threonine deaminase (EC 4.3.1.19), encoded by k141_35_33 or k141_39_64.
- 2-Oxobutanoate + Hydroxy ethyl Thiamin diphosphate -> (S)-2-Aceto-2-hydroxybutanoate + Thiamine diphosphate in the cytosol. Isoleucine biosynthesi step i, encoded by k141_35_33.

Genes: k141_35_33, k141_35_32, k141_39_136, k141_68_27, k141_44_104, k141_35_29, k141_35_26, k141_35_27, k141_35_25, k141_35_28, k141_35_35, k141_67_49, k141_39_64, k141_30_5, k141_39_66